Purine metabolism in an organism or community that the file does not name
Subsystem of JX_bin_8_pep (JianfengLiu1/Biohydrogen_GEMs_iMeta), a genome-scale metabolic model of an organism or community that the file does not name. It holds 4 reactions and 1 gene.
The model file names no subsystems; reactions are grouped by the subsystem or pathway that their identifiers have in BiGG, VMH, KEGG or MetaCyc, so a group may be only a fragment of its pathway.

- DGDP + H+ + Phosphoenolpyruvate -> DGTP + Pyruvate in the cytosol. DGTP:pyruvate 2-O-phosphotransferase, cytosol (EC 2.7.1.40), encoded by JX_bin_8_GM001696.
- ATP + Deoxyadenosine -> ADP + DAMP + H+ in the cytosol. Deoxyadenosine kinase (EC 2.7.1.145, 2.7.1.74, 2.7.1.76), no gene assigned.
- ATP + Deoxyguanosine -> ADP + DGMP + H+ in the cytosol. Deoxyguanosine kinase (EC 2.7.1.113, 2.7.1.145, 2.7.1.74), no gene assigned.
- DADP + H+ + Phosphoenolpyruvate -> DATP + Pyruvate in the cytosol. DATP:pyruvate O2-phosphotransferase Purine metabolism EC:2.7.1.40, encoded by JX_bin_8_GM001696.